One subsystem of Path2Models BMID000000141045, a genome-scale metabolic model of Mesoplasma florum (strain ATCC 33453 / NBRC 100688 / NCTC 11704 / L1): 13 reactions and 19 genes.
The model assigns no subsystems; reactions are grouped by the KEGG pathway of their KEGG reaction, so a group may be only a fragment of its pathway. Arrows are two-way because the pipeline did not curate directions.

- H(+) + NADH(2-) + glycerone phosphate <-> sn-glycerol 3-phosphate(2-) + NAD(+) in the intracellular. sn-Glycerol-3-phosphate:NAD+ 2-oxidoreductase (EC 1.1.1.261, 1.1.1.8, 1.1.1.94), encoded by MFL_RS01055 or MetaCyc_GHIB_221_MONOMER.
- CoA + 1-acyl-sn-glycerol 3-phosphate <-> acyl-CoA + sn-glycerol 3-phosphate(2-) in the intracellular. acyl-CoA:sn-glycerol-3-phosphate 1-O-acyltransferase (EC 2.3.1.15), encoded by plsX or MFL_RS01760 or MetaCyc_GHIB_251_MONOMER.
- a 1,2-diacylglycerol-3-phosphate + CoA <-> 1-acyl-sn-glycerol 3-phosphate + acyl-CoA in the intracellular. acyl-CoA:1-acyl-sn-glycerol-3-phosphate 2-O-acyltransferase (EC 2.3.1.51), encoded by MFL_RS02020 or MetaCyc_GHIB_403_MONOMER.
- H(+) + NADPH + glycerone phosphate <-> NADP(+) + sn-glycerol 3-phosphate(2-) in the intracellular. sn-Glycerol-3-phosphate:NADP+ 2-oxidoreductase (EC 1.1.1.261, 1.1.1.94), encoded by MFL_RS01055 or MetaCyc_GHIB_221_MONOMER.
- H(+) + CMP + 3-(3-sn-phosphatidyl)-sn-glycerol 1-phosphate <-> a CDP-diacylglycerol + sn-glycerol 3-phosphate(2-) in the intracellular. CDP-diacylglycerol:sn-glycerol-3-phosphate 3-phosphatidyltransferase (EC 2.7.8.5), encoded by pgsA or MetaCyc_GHIB_681_MONOMER.
- H(+) + diphosphate(3-) + a CDP-diacylglycerol <-> H(+) + a 1,2-diacylglycerol-3-phosphate + CTP(3-) in the intracellular. CTP:phosphatidate cytidyltransferase (EC 2.7.7.41), encoded by MFL_RS01505 or MetaCyc_GHIB_307_MONOMER.
- H(+) + choline phosphate + CTP(3-) <-> H(+) + diphosphate(3-) + CDP-choline(1-) in the intracellular. CTP:choline-phosphate cytidylyltransferase (EC 2.7.7.15), no gene assigned.
- H(+) + a 1,2-diacyl-sn-glycero-3-phosphocholine + CMP <-> CDP-choline(1-) + 1,2-diacyl-sn-glycerol in the intracellular. CDP-choline:1,2-diacyl-sn-glycerol cholinephosphotransferase (EC 2.7.8.2), no gene assigned.
- H(+) + CMP + a cardiolipin <-> a CDP-diacylglycerol + sn-glycerol 3-phosphate(2-) in the intracellular. CDP-diacylglycerol:phosphatidylglycerol 3-phosphatidyltransferase (EC 2.7.8.-, 2.7.8.5), encoded by cls or MetaCyc_GHIB_645_MONOMER.
- alditol + a cardiolipin <-> 2 sn-glycerol 3-phosphate(2-) in the intracellular. R07390 (EC 2.7.8.-), encoded by cls or MetaCyc_GHIB_645_MONOMER.
- H2O + 3-(3-sn-phosphatidyl)-sn-glycerol 1-phosphate <-> sn-glycerol 3-phosphate(2-) + phosphate in the intracellular. Phosphatidylglycerophosphate phosphohydrolase (EC 3.1.3.27), encoded by MetaCyc_GHIB_485_MONOMER.
- H2O + 2-acylglycerophosphocholine <-> H(+) + L-alpha-glycerophosphocholine + fatty acid anion in the intracellular. R02744 (EC 3.1.1.5), encoded by MetaCyc_GHIB_120_MONOMER or MetaCyc_GHIB_336_MONOMER or MetaCyc_GHIB_346_MONOMER or MetaCyc_GHIB_494_MONOMER.
- H(+) + choline phosphate + ADP <-> ATP + choline in the intracellular. ATP:choline phosphotransferase (EC 2.7.1.32), encoded by MetaCyc_GHIB_397_MONOMER.

Genes: MFL_RS02020, MetaCyc_GHIB_403_MONOMER, plsX, MFL_RS01760, MetaCyc_GHIB_251_MONOMER, MFL_RS01055, MetaCyc_GHIB_221_MONOMER, MFL_RS01505, MetaCyc_GHIB_307_MONOMER, pgsA, MetaCyc_GHIB_681_MONOMER, cls, MetaCyc_GHIB_645_MONOMER, MetaCyc_GHIB_120_MONOMER, MetaCyc_GHIB_336_MONOMER, MetaCyc_GHIB_346_MONOMER, MetaCyc_GHIB_494_MONOMER, MetaCyc_GHIB_485_MONOMER, MetaCyc_GHIB_397_MONOMER

Subsystem: Glycerophospholipid metabolism